One subsystem of ModelinRefCondition_btocophe_c (bgoli/cbmpy-dev), a genome-scale metabolic model of an organism or community that the file does not name: 19 reactions.
The model file names no subsystems; reactions are grouped by the subsystem or pathway that their identifiers have in BiGG, VMH, KEGG or MetaCyc, so a group may be only a fragment of its pathway.

reaction | equation | compartment | EC | gene rule | PMID
tyrosine transaminase | 2-Oxoglutarate + L-Tyrosine ⇌ 3-(4-Hydroxyphenyl)pyruvate + L-Glutamate | cytosol | 2.6.1.1, 2.6.1.5, 2.6.1.57 | - | -
phenylalanine transaminase | 2-Oxoglutarate + L-Phenylalanine ⇌ L-Glutamate + Phenylpyruvate | cytosol | 2.6.1.1, 2.6.1.5, 2.6.1.57 | - | -
shikimate kinase | ATP + Shikimate → ADP + H+ + Shikimate 5-phosphate | cytosol | 2.7.1.71 | - | -
chorismate synthase | 5-O-(1-Carboxyvinyl)-3-phosphoshikimate → Phosphate + chorismate | cytosol | 4.2.3.5 | - | -
anthranilate synthase | L-Glutamine + chorismate → H+ + L-Glutamate + Pyruvate + Anthranilate | cytosol | 4.1.3.27 | - | -
anthranilate phosphoribosyltransferase | 5-Phospho-alpha-D-ribose 1-diphosphate + Anthranilate → Diphosphate + N-(5-Phospho-D-ribosyl)anthranilate | cytosol | 2.4.2.18 | - | -
phosphoribosylanthranilate isomerase (irreversible) | N-(5-Phospho-D-ribosyl)anthranilate → 1-(2-Carboxyphenylamino)-1-deoxy-D-ribulose 5-phosphate | cytosol | 5.3.1.24 | - | -
indole-3-glycerol-phosphate synthase | H+ + 1-(2-Carboxyphenylamino)-1-deoxy-D-ribulose 5-phosphate → CO2 + H2O + C'-(3-Indolyl)-glycerol 3-phosphate | cytosol | 4.1.1.48 | - | -
Tryptophan synthase (indoleglycerol phosphate) | C'-(3-Indolyl)-glycerol 3-phosphate → Glyceraldehyde 3-phosphate + Indole | cytosol | 4.1.2.8, 4.2.1.20 | - | -
Tryptophan synthase (indole) | Indole + L-Serine ⇌ L-Tryptophan + H2O | cytosol | 4.2.1.122, 4.2.1.20 | - | -
tryptophan synthase (indoleglycerol phosphate) | L-Serine + C'-(3-Indolyl)-glycerol 3-phosphate → H2O + Glyceraldehyde 3-phosphate + L-Tryptophan | cytosol | 4.2.1.20 | - | -
chorismate mutase | chorismate → Prephenate | cytosol | 5.4.99.5 | - | -
prephenate dehydratase | H+ + Prephenate → CO2 + H2O + Phenylpyruvate | cytosol | 4.2.1.51, 4.2.1.91 | - | -
prephenate dehydrogenase | NAD+ + Prephenate → NADH + 3-(4-Hydroxyphenyl)pyruvate + CO2 | cytosol | 1.3.1.12 | - | -
amidase | H2O + Indole-3-acetamide → Ammonium + Indole-3-acetate | cytosol | 3.5.1.4 | - | -
amidase | H2O + 2-Phenylacetamide → Ammonium + Phenylacetic acid | cytosol | 3.5.1.11, 3.5.1.4 | - | -
3-deoxy-D-arabino-heptulosonate 7-phosphate synthetase | H2O + D-Erythrose 4-phosphate + Phosphoenolpyruvate → Phosphate + 2-Dehydro-3-deoxy-D-arabino-heptonate 7-phosphate | cytosol | 2.5.1.54 | - | -
3-dehydroquinate synthase | 2-Dehydro-3-deoxy-D-arabino-heptonate 7-phosphate → Phosphate + 3-Dehydroquinate | cytosol | 4.2.3.4 | - | -
3-dehydroquinate dehydratase, irreversible | 3-Dehydroquinate → H2O + 3-Dehydroshikimate | cytosol | 4.2.1.10 | - | -

Subsystem: Tyrosine, Tryptophan, and Phenylalanine Metabolism